Organism: Bos taurus
Category: Metabolic
Propagated by homology from PW027435

## Summary
A triglyceride (TG, triacylglycerol, TAG, or triacylglyceride) is an ester derived from glycerol and three fatty acids. Triglycerides are the main constituents of body fat in humans and other animals, as well as vegetable fat. They are also present in the blood to enable the bidirectional transference of adipose fat and blood glucose from the liver, and are a major component of human skin oils. (Wikipedia) De novo biosynthesis of triglycerides is also known as the phosphatidic acid pathway, and it is mainly associated with the liver and adipose tissue. All membrane-localized enzymes are coloured dark green in the image. First, dihydroxyacetone phosphate (or glycerone phosphate) from glycolysis is used by the cytosolic enzyme glycerol-3-phosphate dehydrogenase [NAD(+)] to synthesize sn-glycerol 3-phosphate. Second, the mitochondrial outer membrane enzyme glycerol-3-phosphate acyltransferase esterifies an acyl-group to the sn-1 position of sn-glycerol 3-phosphate to form 1-acyl-sn-glycerol 3-phosphate (lysophosphatidic acid or LPA). The next three steps are localized to the endoplasmic reticulum membrane. The enzyme 1-acyl-sn-glycerol-3-phosphate acyltransferase converts LPA into phosphatidic acid (1,2-diacyl-sn-glycerol 3-phosphate) by esterifying an acyl-group to the sn-2 position of the glycerol backbone. Next, magnesium-dependent phosphatidate phosphatase catalyzes the conversion of phosphatidic acid into diacylglycerol. Last, the enzyme diacylglycerol O-acyltransferase synthesizes triacylglycerol from diacylglycerol and a fatty acyl-CoA.

## Proteins
Glycerol-3-phosphate dehydrogenase [NAD(+)], cytoplasmic (GPD1, Q5EA88)

## Metabolites
Coenzyme A; DG(22:0/14:0/0:0); Dihydroxyacetone phosphate; Docosanoyl-CoA; Glycerol 3-phosphate; Hydrogen Ion; LysoPA(22:0/0:0); NAD; NADH; Octanoyl-CoA; PA(22:0/14:0); Phosphate; Tetradecanoyl-CoA ; TG(22:0/14:0/8:0); Water

## Reactions among these elements
1. Dihydroxyacetone phosphate + NADH => Glycerol 3-phosphate + NAD; enzyme: Glycerol-3-phosphate dehydrogenase [NAD(+)], cytoplasmic (GPD1)
2. Docosanoyl-CoA + Glycerol 3-phosphate => Coenzyme A + LysoPA(22:0/0:0); enzyme: Glycerol-3-phosphate acyltransferase (GNPAT)
3. LysoPA(22:0/0:0) + Tetradecanoyl-CoA  => Coenzyme A + PA(22:0/14:0); enzyme: 1-Acyl-sn-glycerol-3-phosphate acyltransferase (AGPAT1)
4. PA(22:0/14:0) + Water => DG(22:0/14:0/0:0) + Phosphate; enzyme: Phosphatidate phosphatase
5. DG(22:0/14:0/0:0) + Octanoyl-CoA => TG(22:0/14:0/8:0) + Coenzyme A; enzyme: Diacylglycerol O-acyltransferase

Pathway: De Novo Triacylglycerol Biosynthesis TG(22:0/14:0/8:0) (PW160138)